# Metabolic pathways - Solanum lycopersicum (tomato) (part 10 of 13)
KEGG pathway sly01100
Organism: Solanum lycopersicum (tomato) (Eukaryotes > Plants > Eudicots > Nightshade family)
The steps and any description are KEGG's general ones. This genome's genes are matched to them by orthology.

Further reactions
* Chlorophyllide <=> Chlorophyll a. Chlorophyll a + H2O <=> Chlorophyllide + Phytol (R05618, EC 3.1.1.14). Catalysed by chlorophyllase: 101254033, 101258376, 101263579, 101265579.
* Chlorophyllide <=> Chlorophyll a. Chlorophyllide + Phytyl diphosphate <=> Chlorophyll a + Diphosphate (R06284, EC 2.5.1.62). Catalysed by chlorophyll/bacteriochlorophyll a synthase: 101246752.
* Chlorophyllide <=> 7(1)-Hydroxychlorophyllide a. Chlorophyllide + Oxygen + NADPH + H+ <=> 7(1)-Hydroxychlorophyllide a + H2O + NADP+ (R08203, EC 1.14.13.122). Catalysed by chlorophyllide a oxygenase: 101244441, 101261422.
* 7(1)-Hydroxychlorophyllide a <=> Chlorophyllide b. 7(1)-Hydroxychlorophyllide a + Oxygen + NADPH + H+ <=> Chlorophyllide b + 2 H2O + NADP+ (R08204, EC 1.14.13.122). Catalysed by chlorophyllide a oxygenase: 101244441, 101261422.
* 7(1)-Hydroxychlorophyllide a <=> Chlorophyllide b. 7(1)-Hydroxychlorophyllide a + NAD+ <=> Chlorophyllide b + NADH + H+ (R08914, EC 1.1.1.294). Catalysed by chlorophyll(ide) b reductase: 101247221, 101258872.
* 7(1)-Hydroxychlorophyllide a <=> Chlorophyllide b. 7(1)-Hydroxychlorophyllide a + NADP+ <=> Chlorophyllide b + NADPH + H+ (R08915, EC 1.1.1.294). Catalysed by chlorophyll(ide) b reductase: 101247221, 101258872.
* Divinylprotochlorophyllide <=> Protochlorophyllide. Divinylprotochlorophyllide + NADPH + H+ <=> Protochlorophyllide + NADP+ (R06896, EC 1.3.1.75). Catalysed by divinyl chlorophyllide a 8-vinyl-reductase: 101247061.
* Heme <=> Heme O. Heme + H2O + trans,trans-Farnesyl diphosphate <=> Heme O + Diphosphate (R07411, EC 2.5.1.141). Catalysed by heme o synthase: 101251220.
* Heme O <=> Heme A. Heme O + H2O + 2 Acceptor <=> Heme A + 2 Reduced acceptor (R07412, EC 1.17.99.9). Catalysed by heme a synthase: 101268533.
* Heme <=> Biliverdin. Heme + 6 Reduced ferredoxin + 3 Oxygen + 6 H+ <=> Biliverdin + Fe2+ + CO + 6 Oxidized ferredoxin + 3 H2O (R11579, EC 1.14.15.20). Catalysed by heme oxygenase (biliverdin-producing, ferredoxin): HO1 (101257539).
* L-Proline <=> Hydroxyproline. L-Proline + 2-Oxoglutarate + Oxygen <=> Hydroxyproline + Succinate + CO2 (R01252, EC 1.14.11.2). Catalysed by prolyl 4-hydroxylase: 101244118, 101244153, 101245118, 101246711, 101249044, 101254254, 101255367, 101259696, 101262682, 101265933, 101267095.
* Hydroxyproline <=> L-1-Pyrroline-3-hydroxy-5-carboxylate. Hydroxyproline + NAD+ <=> L-1-Pyrroline-3-hydroxy-5-carboxylate + NADH + H+ (R03291, EC 1.5.1.2). Catalysed by pyrroline-5-carboxylate reductase: 101261090.
* Hydroxyproline <=> L-1-Pyrroline-3-hydroxy-5-carboxylate. Hydroxyproline + NADP+ <=> L-1-Pyrroline-3-hydroxy-5-carboxylate + NADPH + H+ (R03293, EC 1.5.1.2). Catalysed by pyrroline-5-carboxylate reductase: 101261090.
* alpha-D-Ribose 1-phosphate <=> D-Ribose 5-phosphate (R01057, EC 5.4.2.2). Catalysed by phosphoglucomutase: 101267287, 101267885.
* UMP <=> UTP. UTP + H2O <=> UMP + Diphosphate (R00662, EC 3.6.1.9). Catalysed by ectonucleotide pyrophosphatase/phosphodiesterase family member 1/3: 101247040.
* UMP <=> Uridine. UMP + H2O <=> Uridine + Orthophosphate (R00963, EC 3.1.3.5). Catalysed by 5'/3'-nucleotidase: 101253828, 101261528, 101261826, 101263094, 101267031.
* UMP <=> Uracil. UMP + Diphosphate <=> Uracil + 5-Phospho-alpha-D-ribose 1-diphosphate (R00966, EC 2.4.2.9). Catalysed by uracil phosphoribosyltransferase: 101256028.
* UMP <=> Uridine. UTP + Uridine <=> UDP + UMP (R00967). Catalysed by uridine kinase: 101244205, 101245556, 101249548, 101251357, 101253028, 101256866, 101265909.
* UMP <=> Uridine. GTP + Uridine <=> GDP + UMP (R00968, EC 2.7.1.48). Catalysed by uridine kinase: 101244205, 101245556, 101249548, 101251357, 101253028, 101256866, 101265909.
* UMP <=> Uridine. ITP + Uridine <=> IDP + UMP (R00970). Catalysed by uridine kinase: 101244205, 101245556, 101249548, 101251357, 101253028, 101256866, 101265909.
* UMP <=> Uridine. dGTP + Uridine <=> dGDP + UMP (R01880). Catalysed by uridine kinase: 101244205, 101245556, 101249548, 101251357, 101253028, 101256866, 101265909.
* UMP <=> Uridine. dTTP + Uridine <=> dTDP + UMP (R02097). Catalysed by uridine kinase: 101244205, 101245556, 101249548, 101251357, 101253028, 101256866, 101265909.
* UMP <=> Uridine. dCTP + Uridine <=> dCDP + UMP (R02327). Catalysed by uridine kinase: 101244205, 101245556, 101249548, 101251357, 101253028, 101256866, 101265909.
* UMP <=> Uridine. dUTP + Uridine <=> dUDP + UMP (R02332). Catalysed by uridine kinase: 101244205, 101245556, 101249548, 101251357, 101253028, 101256866, 101265909.
* Riboflavin <=> FMN. FMN + H2O <=> Riboflavin + Orthophosphate (R00548, EC 3.1.3.102, 3.1.3.2). Catalysed by tartrate-resistant acid phosphatase type 5: 101244004, 101249252, 101256965, 101260420; FMN hydrolase / 5-amino-6-(5-phospho-D-ribitylamino)uracil phosphatase: 101259936; riboflavin kinase / FMN hydrolase: 101254050, 101261429.
* FAD <=> FMN. FAD + H2O <=> AMP + FMN (R00160, EC 3.6.1.18, 3.6.1.9). Catalysed by ectonucleotide pyrophosphatase/phosphodiesterase family member 1/3: 101247040; ADP-ribose/FAD diphosphatase: 101263980.
* Thiamin diphosphate <=> Thiamin monophosphate. Thiamin diphosphate + H2O <=> Thiamin monophosphate + Orthophosphate (R00615, EC 3.6.1.15, 3.6.1.-). Catalysed by nucleoside-triphosphatase: 101263792; ribosome biogenesis GTPase / thiamine phosphate phosphatase: 101267706.
* Thiamin diphosphate <=> Thiamin triphosphate. Thiamin diphosphate + ADP <=> Thiamin triphosphate + AMP (R11319, EC 2.7.4.3). Catalysed by adenylate kinase: 101246297, 101248270, 101251751, 101253795, 101254478, 101261649, 101264422, 101265630.
* 1-Phosphatidyl-D-myo-inositol <=> Inositol 1-phosphate. 1-Phosphatidyl-D-myo-inositol + H2O <=> Inositol 1-phosphate + 1,2-Diacyl-sn-glycerol (R03332, EC 3.1.4.11, 3.1.4.3). Catalysed by phospholipase C: 101244700, 101248078, 101259566; phosphatidylinositol phospholipase C, delta: 100301919, 100301920, 100301921, 100301922, 100301923, 100301941, PLC7.
* Inositol 1-phosphate <=> myo-Inositol. Inositol 1-phosphate + H2O <=> myo-Inositol + Orthophosphate (R01185, EC 3.1.3.25). Catalysed by myo-inositol-1(or 4)-monophosphatase: 101254658; inositol-phosphate phosphatase / L-galactose 1-phosphate phosphatase: IMP3, IMP2, IMP1; inositol-phosphate phosphatase / L-galactose 1-phosphate phosphatase / histidinol-phosphatase: 101254644.
* myo-Inositol + CDP-diacylglycerol <=> 1-Phosphatidyl-D-myo-inositol. CDP-diacylglycerol + myo-Inositol <=> CMP + 1-Phosphatidyl-D-myo-inositol (R01802, EC 2.7.8.11). Catalysed by CDP-diacylglycerol--inositol 3-phosphatidyltransferase: 101255609.
* 1-Phosphatidyl-D-myo-inositol <=> 1-Phosphatidyl-1D-myo-inositol 3-phosphate. ATP + 1-Phosphatidyl-D-myo-inositol <=> ADP + 1-Phosphatidyl-1D-myo-inositol 3-phosphate (R03362, EC 2.7.1.137). Catalysed by phosphatidylinositol 3-kinase: 101250591.
* 1-Phosphatidyl-D-myo-inositol <=> 1-Phosphatidyl-1D-myo-inositol 3-phosphate. 1-Phosphatidyl-1D-myo-inositol 3-phosphate + H2O <=> 1-Phosphatidyl-D-myo-inositol + Orthophosphate (R03363, EC 3.1.3.67). Catalysed by phosphatidylinositol-3,4,5-trisphosphate 3-phosphatase and dual-specificity protein phosphatase PTEN: 101247275, 101255438, 101264184.
* 1-Phosphatidyl-D-myo-inositol <=> 1-Phosphatidyl-1D-myo-inositol 4-phosphate. 1-Phosphatidyl-1D-myo-inositol 4-phosphate + H2O <=> 1-Phosphatidyl-D-myo-inositol + Orthophosphate (R11680, EC 3.1.3.-). Catalysed by phosphatidylinositol 4-phosphatase: 101247767, 101251565, 101255650.
* (GlcN)1 (Ino(acyl)-P)1 (Man)4 (EtN)1 (P)1 <=> (GlcN)1 (Ino(acyl)-P)1 (Man)4 (EtN)2 (P)2. Phosphatidylethanolamine + G00140 <=> 1,2-Diacyl-sn-glycerol + G00141 (R05923, EC 2.7.-.-). Catalysed by GPI ethanolamine phosphate transferase 2/3 subunit F: 101255482, 101255565; GPI ethanolamine phosphate transferase 3 subunit O: 101250029.
* (GlcN)1 (Ino(acyl)-P)1 (Man)4 (EtN)2 (P)2 <=> (GlcN)1 (Ino(acyl)-P)1 (Man)4 (EtN)3 (P)3. Phosphatidylethanolamine + G00141 <=> 1,2-Diacyl-sn-glycerol + G00151 (R05924, EC 2.7.-.-). Catalysed by GPI ethanolamine phosphate transferase 2/3 subunit F: 101255482, 101255565; ethanolamine phosphate transferase 2 subunit G: 101245312.
* Menaquinone <=> Menaquinol. Menaquinone + H+ + NADH <=> Menaquinol + NAD+ (R02964, EC 1.6.5.2). Catalysed by NAD(P)H dehydrogenase (quinone): 101245803, 101254134, 101255068, 101257778, 101264681, 101265288.
* 2-Polyprenyl-6-methoxyphenol <=> 2-Polyprenyl-6-methoxy-1,4-benzoquinone. 2-Polyprenyl-6-methoxyphenol + Oxygen <=> 2-Polyprenyl-6-methoxy-1,4-benzoquinone + H2O (R08773, EC 1.14.13.-). Catalysed by 4-hydroxy-3-polyprenylbenzoate 5-hydroxylase / 2-methoxy-6-polyprenylphenol 4-hydroxylase: 101257707.
* 2-Polyprenyl-6-methoxy-1,4-benzoquinone <=> 2-Polyprenyl-3-methyl-6-methoxy-1,4-benzoquinone. 2-Polyprenyl-6-methoxy-1,4-benzoquinone + S-Adenosyl-L-methionine <=> 2-Polyprenyl-3-methyl-6-methoxy-1,4-benzoquinone + S-Adenosyl-L-homocysteine (R08774). Catalysed by 2-methoxy-6-polyprenyl-1,4-benzoquinol methylase: 101262657.
* L-Homocysteine <=> L-Methionine. S-Methyl-L-methionine + L-Homocysteine <=> 2 L-Methionine (R11063, EC 2.1.1.10). Catalysed by homocysteine S-methyltransferase: 101251816, 101262954.
* UDP-N-acetylmuramoyl-L-alanyl-D-glutamyl-6-carboxy-L-lysyl-D-alanyl-D-alanine <=> Undecaprenyl-diphospho-N-acetylmuramoyl-L-alanyl-D-glutamyl-meso-2,6-diaminopimeloyl-D-alanyl-D-alanine. UDP-N-acetylmuramoyl-L-alanyl-D-glutamyl-6-carboxy-L-lysyl-D-alanyl-D-alanine + di-trans,poly-cis-Undecaprenyl phosphate <=> UMP + Undecaprenyl-diphospho-N-acetylmuramoyl-L-alanyl-D-glutamyl-meso-2,6-diaminopimeloyl-D-alanyl-D-alanine (R05630, EC 2.7.8.13). Catalysed by phospho-N-acetylmuramoyl-pentapeptide-transferase: 108281121.
* Undecaprenyl-diphospho-N-acetylmuramoyl-L-alanyl-D-glutamyl-meso-2,6-diaminopimeloyl-D-alanyl-D-alanine <=> Undecaprenyl-diphospho-N-acetylmuramoyl-(N-acetylglucosamine)-L-alanyl-D-glutamyl-meso-2,6-diaminopimeloyl-D-alanyl-D-alanine. Undecaprenyl-diphospho-N-acetylmuramoyl-L-alanyl-D-glutamyl-meso-2,6-diaminopimeloyl-D-alanyl-D-alanine + UDP-N-acetyl-alpha-D-glucosamine <=> Undecaprenyl-diphospho-N-acetylmuramoyl-(N-acetylglucosamine)-L-alanyl-D-glutamyl-meso-2,6-diaminopimeloyl-D-alanyl-D-alanine + UDP (R05032, EC 2.4.1.227). Catalysed by UDP-N-acetylglucosamine--N-acetylmuramyl-(pentapeptide) pyrophosphoryl-undecaprenol N-acetylglucosamine transferase: 101252862.
* UDP-glucose <=> D-Glucose 1-phosphate. UDP-glucose + H2O <=> UMP + D-Glucose 1-phosphate (R00287, EC 3.6.1.9). Catalysed by ectonucleotide pyrophosphatase/phosphodiesterase family member 1/3: 101247040.
* Sucrose <=> D-Glucose + D-Fructose. Sucrose + H2O <=> D-Fructose + D-Glucose (R00801, EC 3.2.1.20, 3.2.1.26). Catalysed by alpha-glucosidase: 101254891, 101264994; beta-fructofuranosidase: 101251238, 101258714, 101259900, 101264195, 101268695, Wiv-1 (543502), LIN7 (543713), AI (543992), LIN8 (544175), lin5 (544241), lin9 (778304).
* alpha,alpha-Trehalose <=> D-Glucose. alpha,alpha-Trehalose + H2O <=> 2 D-Glucose (R00010, EC 3.2.1.28). Catalysed by alpha,alpha-trehalase: 101244979.
* UDP-glucose <=> Sucrose. UDP-glucose + D-Fructose <=> UDP + Sucrose (R00806, EC 2.4.1.13). Catalysed by sucrose synthase: SUS4 (101253025), 101255377, 101266782, 101267720, sus3 (543731), 543961.
* UDP-glucose <=> alpha,alpha'-Trehalose 6-phosphate. UDP-glucose + alpha-D-Glucose 6-phosphate <=> UDP + alpha,alpha'-Trehalose 6-phosphate (R02737, EC 2.4.1.15). Catalysed by trehalose 6-phosphate synthase/phosphatase: 100134910, TPS1 (100135703), 101245612, 101247563, 101250326, 101255062, 101255690, 101259279, 101262611, 101267327.
* alpha,alpha'-Trehalose 6-phosphate <=> alpha,alpha-Trehalose. alpha,alpha'-Trehalose 6-phosphate + H2O <=> alpha,alpha-Trehalose + Orthophosphate (R02778, EC 3.1.3.12). Catalysed by trehalose 6-phosphate phosphatase: 101246803, 101247621, 101247646, 101249633, 101250960, 101253379, 101255111, 101263696; trehalose 6-phosphate synthase/phosphatase: 100134910, TPS1, 101245612, 101247563, 101250326, 101255062, 101255690, 101259279, 101262611, 101267327.
* Cellobiose <=> D-Glucose. Cellobiose + H2O <=> 2 D-Glucose (R00306, EC 3.2.1.21). Catalysed by beta-glucosidase: 100191127, 101248047, 101248330, 101251735, 101255017, 101255827, 101256510, 101262329; beta-glucosidase: 101247513, 101250040, 101254239, 101256554, 101259510, 101260057, 101263519, 101265834, 101266643, 101266947; beta-glucosidase: 101245862, 101246223, 101248595, 101255272, 101257526, 104645804, 104645805, 543698.
* Cellulose <=> Cellodextrin. Cellulose + H2O <=> Cellulose + Cellodextrin (R11307, EC 3.2.1.4). Catalysed by endoglucanase: 101244370, 101245995, 101246575, 101247302, 101247993, 101251186, 101254155, 101257723, 101257885, 101259852, 112940896, Cel8 (543583), Cel2 (543996), cellulase (543999), Cel3 (544032), cel7 (544125).
* Cellodextrin <=> Cellobiose. Cellodextrin + (n-2) H2O <=> (n-2) D-Glucose + Cellobiose (R02887, EC 3.2.1.21). Catalysed by beta-glucosidase: 100191127, 101248047, 101248330, 101251735, 101255017, 101255827, 101256510, 101262329; beta-glucosidase: 101247513, 101250040, 101254239, 101256554, 101259510, 101260057, 101263519, 101265834, 101266643, 101266947; beta-glucosidase: 101245862, 101246223, 101248595, 101255272, 101257526, 104645804, 104645805, 543698.
* Cellodextrin <=> Cellobiose (R11308, EC 3.2.1.4). Catalysed by endoglucanase: 101244370, 101245995, 101246575, 101247302, 101247993, 101251186, 101254155, 101257723, 101257885, 101259852, 112940896, Cel8, Cel2, cellulase, Cel3, cel7.
* 1,3-beta-D-Glucan <=> D-Glucose. 1,3-beta-D-Glucan + H2O <=> D-Glucose + 1,3-beta-D-Glucan (R00308, EC 3.2.1.39). Catalysed by glucan endo-1,3-beta-glucosidase 1/2/3: 101250269, 101259862, 101267699; glucan endo-1,3-beta-glucosidase 4: 101255913; glucan endo-1,3-beta-glucosidase 5/6: 101246556, 101251982, 101257963.
* beta-D-Glucoside <=> D-Glucose. beta-D-Glucoside + H2O <=> D-Glucose + ROH (R03527, EC 3.2.1.21). Catalysed by beta-glucosidase: 100191127, 101248047, 101248330, 101251735, 101255017, 101255827, 101256510, 101262329; beta-glucosidase: 101247513, 101250040, 101254239, 101256554, 101259510, 101260057, 101263519, 101265834, 101266643, 101266947; beta-glucosidase: 101245862, 101246223, 101248595, 101255272, 101257526, 104645804, 104645805, 543698.
* UDP-glucuronate <=> UDP-apiose. UDP-glucuronate <=> UDP-apiose + CO2 (R01386). Catalysed by UDP-apiose/xylose synthase: 101244155, 101245851, 101247451.
* D-Glucuronolactone <=> D-Glucarate. D-Glucuronolactone + NAD+ + 2 H2O <=> D-Glucarate + NADH + H+ (R02957, EC 1.2.1.3). Catalysed by aldehyde dehydrogenase (NAD+): 101247085, ALDH2B7a, 101250474, ADH2B7d, 101257095, ALD3H1, ADH3F1a, 104645747, 112940646; aldehyde dehydrogenase family 7 member A1: 101252968.
* O-Succinyl-L-homoserine <=> 2-Oxobutanoate. O-Succinyl-L-homoserine + H2O <=> 2-Oxobutanoate + Succinate + Ammonia (R00999, EC 2.5.1.48). Catalysed by cystathionine gamma-synthase: CGS.
* O-Succinyl-L-homoserine <=> L-Homocysteine. O-Succinyl-L-homoserine + Hydrogen sulfide <=> L-Homocysteine + Succinate (R01288, EC 2.5.1.48). Catalysed by cystathionine gamma-synthase: CGS.
* (GlcNAc)3 (LFuc)1 (Man)3 (Asn)1 <=> (GlcNAc)3 (LFuc)2 (Man)3. GDP-L-fucose + G10770 <=> GDP + G05477 (R11318, EC 2.4.1.214). Catalysed by glycoprotein 3-alpha-L-fucosyltransferase: 101251424, 101264378.
* (GlcNAc)4 (Man)3 (Asn)1 <=> (GlcNAc)4 (Man)3 (Xyl)1 (Asn)1. UDP-D-xylose + G00015 <=> UDP + G00179 (R06016, EC 2.4.2.38). Catalysed by glycoprotein 2-beta-D-xylosyltransferase: 101253606.
* (GlcNAc)4 (Man)3 (Xyl)1 (Asn)1 <=> (GlcNAc)4 (LFuc)1 (Man)3 (Xyl)1 (Asn)1. GDP-L-fucose + G00179 <=> GDP + G13056 (R09318, EC 2.4.1.214). Catalysed by glycoprotein 3-alpha-L-fucosyltransferase: 101251424, 101264378.
* Indole-3-acetaldehyde <=> Indole-3-acetate. Indole-3-acetaldehyde + NAD+ + H2O <=> Indole-3-acetate + NADH + H+ (R02678, EC 1.2.1.3). Catalysed by aldehyde dehydrogenase (NAD+): 101247085, ALDH2B7a, 101250474, ADH2B7d, 101257095, ALD3H1, ADH3F1a, 104645747, 112940646; aldehyde dehydrogenase family 7 member A1: 101252968.
* Indolepyruvate <=> Indole-3-acetate. Indolepyruvate + NADPH + H+ + Oxygen <=> Indole-3-acetate + NADP+ + H2O + CO2 (R10181, EC 1.14.13.168). Catalysed by indole-3-pyruvate monooxygenase: FZY (100037507), 101244712, 101245887, FZY2 (101256506), FZY4 (101260940), FZY6 (101261658), FZY5 (101265554), FZY3 (101266165), 101267265.
* (Indol-3-yl)acetamide <=> Indole-3-acetate. (Indol-3-yl)acetamide + H2O <=> Indole-3-acetate + Ammonia (R03096, EC 3.5.1.4). Catalysed by amidase: 101255659, 101257218, 104644402, 109119323.
* Indolylmethylthiohydroximate <=> Indolylmethyl-desulfoglucosinolate. Indolylmethylthiohydroximate + UDP-glucose <=> Indolylmethyl-desulfoglucosinolate + UDP (R08164, EC 2.4.1.195). Catalysed by N-hydroxythioamide S-beta-glucosyltransferase: 101251379.
* L-Tryptophan <=> Indolepyruvate. L-Tryptophan + Pyruvate <=> Indolepyruvate + L-Alanine (R10180, EC 2.6.1.99). Catalysed by L-tryptophan---pyruvate aminotransferase: TAA1 (101246927), 101253797, 101262607.
* 3,4-Dihydroxy-L-phenylalanine <=> L-Tyrosine. Oxygen + 2 L-Tyrosine <=> 2 3,4-Dihydroxy-L-phenylalanine (R00031, EC 1.10.3.1). Catalysed by polyphenol oxidase: PPO, 101259064, 101259357, 101260075, 101261257, 101263372, 606710.
* 3,4-Dihydroxy-L-phenylalanine <=> Dopaquinone. Oxygen + 2 3,4-Dihydroxy-L-phenylalanine <=> 2 Dopaquinone + 2 H2O (R00045, EC 1.10.3.1). Catalysed by polyphenol oxidase: PPO, 101259064, 101259357, 101260075, 101261257, 101263372, 606710.
* 3-Hydroxyanthranilate <=> Cinnavalininate. 2 3-Hydroxyanthranilate + 4 Oxygen <=> Cinnavalininate + 2 Superoxide + 2 Hydrogen peroxide + 2 H+ (R02670, EC 1.11.1.6). Catalysed by catalase: 101259333, CAT2, cat1.
* Nicotinate D-ribonucleotide <=> Nicotinate. Nicotinate D-ribonucleotide + Diphosphate + ADP + Orthophosphate <=> Nicotinate + 5-Phospho-alpha-D-ribose 1-diphosphate + ATP + H2O + H+ (R01724, EC 6.3.4.21). Catalysed by nicotinate phosphoribosyltransferase: 101248459, 101264576.
* Nicotinate D-ribonucleotide <=> Deamino-NAD+. Deamino-NAD+ + H2O <=> AMP + Nicotinate D-ribonucleotide (R03004, EC 3.6.1.22, 3.6.1.9). Catalysed by ectonucleotide pyrophosphatase/phosphodiesterase family member 1/3: 101247040; NAD+ diphosphatase: 101263821.
* Nicotinate D-ribonucleotide <=> Nicotinate D-ribonucleoside. Nicotinate D-ribonucleotide + H2O <=> Nicotinate D-ribonucleoside + Orthophosphate (R03346, EC 3.1.3.5, 3.1.3.-). Catalysed by 5'/3'-nucleotidase: 101253828, 101261528, 101261826, 101263094, 101267031; pyrimidine and pyridine-specific 5'-nucleotidase: 101251614.
* Nicotinate D-ribonucleoside <=> Nicotinate. Nicotinate D-ribonucleoside + H2O <=> Nicotinate + D-Ribose (R10046, EC 3.2.2.3). Catalysed by uridine nucleosidase: 101257500, 101259795, 101262693.
* NAD+ <=> NADP+. ATP + NAD+ <=> ADP + NADP+ (R00104, EC 2.7.1.23). Catalysed by NAD+ kinase: 101249385, 101259502, 101263635, 101266835.
* NAD+ <=> Nicotinamide. NAD+ + Histone N6-acetyl-L-lysine + H2O <=> Nicotinamide + Histone-L-lysine + O-Acetyl-ADP-ribose + H+ (R10633, EC 2.3.1.286). Catalysed by NAD-dependent protein deacetylase/lipoamidase sirtuin 4: 101258940; NAD-dependent protein deacetylase sirtuin 6: 101251202.
* NAD+ <=> Nicotinamide. NAD+ + Protein N6-acetyl-L-lysine + H2O <=> Nicotinamide + Protein lysine + O-Acetyl-ADP-ribose + H+ (R10634, EC 2.3.1.286). Catalysed by NAD-dependent protein deacetylase/lipoamidase sirtuin 4: 101258940; NAD-dependent protein deacetylase sirtuin 6: 101251202.
* dGDP <=> dGTP. dGTP + Pyruvate <=> dGDP + Phosphoenolpyruvate (R01858, EC 2.7.1.40). Catalysed by pyruvate kinase: 101248036, 101250010, 101256147, 101257775, 101259587, 101261160, 101262183, 101263236, 101265599, 101265671.
* dGDP <=> dGMP. ATP + dGMP <=> ADP + dGDP (R02090, EC 2.7.4.8). Catalysed by guanylate kinase: 101246321, 101248066, 101261672.
* dCDP <=> dCMP. ATP + dCMP <=> ADP + dCDP (R01665, EC 2.7.4.14). Catalysed by UMP-CMP kinase: 101243930, 101249532, 101259471.
* dCDP <=> dCMP. dCDP + H2O <=> dCMP + Orthophosphate (R01667, EC 3.6.1.12). Catalysed by dCTP diphosphatase: 101255503, 101256037, 101256598, 101266563.
* Links Enzyme N6-(lipoyl)lysine + 4-Methyl-2-oxopentanoate and [Dihydrolipoyllysine-residue (2-methylpropanoyl)transferase] S-(3-methylbutanoyl)dihydrolipoyllysine. 4-Methyl-2-oxopentanoate + Enzyme N6-(lipoyl)lysine <=> [Dihydrolipoyllysine-residue (2-methylpropanoyl)transferase] S-(3-methylbutanoyl)dihydrolipoyllysine + CO2 (R01702, EC 1.2.4.4). Catalysed by 2-oxoisovalerate dehydrogenase E1 component subunit alpha: 101244007, 101254378, 101267118, 778303; 2-oxoisovalerate dehydrogenase E1 component subunit beta: 101254327.
* (22S)-22-Hydroxycampest-4-en-3-one <=> Campest-4-en-3-one. Campest-4-en-3-one + Oxygen + [Reduced NADPH---hemoprotein reductase] <=> (22S)-22-Hydroxycampest-4-en-3-one + [Oxidized NADPH---hemoprotein reductase] + H2O (R07452, EC 1.14.14.178). Catalysed by steroid 22S-hydroxylase: CYP90B3; steroid 22S-hydroxylase: CYP724B2, 101265305.
* 22alpha-Hydroxy-5alpha-campestan-3-one <=> 5alpha-Campestan-3-one. 5alpha-Campestan-3-one + Oxygen + [Reduced NADPH---hemoprotein reductase] <=> 22alpha-Hydroxy-5alpha-campestan-3-one + [Oxidized NADPH---hemoprotein reductase] + H2O (R07453, EC 1.14.14.178). Catalysed by steroid 22S-hydroxylase: CYP90B3; steroid 22S-hydroxylase: CYP724B2, 101265305.
* 5alpha-Campestan-3-one <=> Campest-4-en-3-one. Campest-4-en-3-one + NADPH + H+ <=> 5alpha-Campestan-3-one + NADP+ (R07429, EC 1.3.1.22). Catalysed by steroid 5-alpha-reductase: 101256999, det2.
* 6-Deoxoteasterone <=> 6-Deoxocathasterone. 6-Deoxocathasterone + Oxygen <=> 6-Deoxoteasterone + H2O (R07448, EC 1.14.-.-). Catalysed by 3-epi-6-deoxocathasterone 23-monooxygenase: 101245605; 3-epi-6-deoxocathasterone 23-monooxygenase: 101256170.
* 3-Dehydro-6-deoxoteasterone <=> 6-Deoxoteasterone. 6-Deoxoteasterone + [Reduced NADPH---hemoprotein reductase] + Oxygen <=> 3-Dehydro-6-deoxoteasterone + [Oxidized NADPH---hemoprotein reductase] + 2 H2O (R12965, EC 1.14.19.79). Catalysed by 3beta,22alpha-dihydroxysteroid 3-dehydrogenase: CYP90A5.
* 1,4-beta-D-Mannan <=> D-Mannose. 1,4-beta-D-Mannan + (n-1) H2O <=> n D-Mannose (R01332, EC 3.2.1.78). Catalysed by mannan endo-1,4-beta-mannosidase: 101245376, MAN3 (101248363), 101254023, 101255355, 101261972, 101264677, 101265391, 101267232, 138342311, 138349157, 138349158, Man4 (543823), MAN2 (544170), MAN1 (544199).
* GDP-mannose <=> GDP-L-gulose (R07672, EC 5.1.3.18). Catalysed by GDP-D-mannose 3', 5'-epimerase: GME2, GME1.
* GDP-L-gulose <=> GDP-L-galactose (R07673, EC 5.1.3.-). Catalysed by GDP-D-mannose 3', 5'-epimerase: GME2, GME1.
* Ascorbate <=> Dehydroascorbate. Oxygen + 2 Ascorbate <=> 2 Dehydroascorbate + 2 H2O (R00068, EC 1.10.3.3). Catalysed by L-ascorbate oxidase: 101251411, 101253411, 101254961, 101258916, 101263934, 101266911.
* Ascorbate <=> Monodehydroascorbate. NAD+ + 2 Ascorbate <=> NADH + 2 Monodehydroascorbate + H+ (R00095, EC 1.6.5.4). Catalysed by monodehydroascorbate reductase (NADH): 101253550, AFRR (101264360), MDHAR (778288).
* Ascorbate <=> Dehydroascorbate. Ascorbate + Hydrogen peroxide <=> Dehydroascorbate + 2 H2O (R00644, EC 1.11.1.11). Catalysed by L-ascorbate peroxidase: 101257790, 101258987, APX7 (101262528), 101264261, 101264282, 101264583, APX1 (778223), APX2 (778224), APX6 (778341).
* Ascorbate <=> Dehydroascorbate. Dehydroascorbate + 2 Glutathione <=> Glutathione disulfide + Ascorbate (R01108, EC 1.8.5.1). Catalysed by glutathione dehydrogenase/transferase: 101254215, 101257804, DHAR1 (778229), DHAR2 (778343).
* Ascorbate <=> Monodehydroascorbate. 2 Ascorbate + Hydrogen peroxide <=> 2 Monodehydroascorbate + 2 H2O (R09540, EC 1.11.1.11). Catalysed by L-ascorbate peroxidase: 101257790, 101258987, APX7, 101264261, 101264282, 101264583, APX1, APX2, APX6.
* Formate <=> CO2. Formate + NAD+ <=> H+ + CO2 + NADH (R00519, EC 1.17.1.9). Catalysed by formate dehydrogenase: fdh (544250).
* Oxalate <=> Oxalyl-CoA. ATP + Oxalate + CoA <=> AMP + Diphosphate + Oxalyl-CoA (R01558, EC 6.2.1.8). Catalysed by oxalate---CoA ligase: 101251259, 101265548.
* 4-Guanidinobutanamide <=> 4-Guanidinobutanoate. 4-Guanidinobutanamide + H2O <=> 4-Guanidinobutanoate + Ammonia (R03180, EC 3.5.1.4). Catalysed by amidase: 101255659, 101257218, 104644402, 109119323.
* Indole <=> L-Tryptophan. L-Serine + Indole <=> L-Tryptophan + H2O (R00674, EC 4.2.1.20). Catalysed by tryptophan synthase alpha chain: 101255433; tryptophan synthase beta chain: 101249965, 101254921, 101256422, 101256529; tryptophan synthase beta chain: 101261400.
* Pyridoxal phosphate <=> Pyridoxamine phosphate. Pyridoxamine phosphate + H2O + Oxygen <=> Pyridoxal phosphate + Ammonia + Hydrogen peroxide (R00277, EC 1.4.3.5). Catalysed by pyridoxamine 5'-phosphate oxidase: 101248203.
* Pyridoxamine phosphate <=> Pyridoxamine. ATP + Pyridoxamine <=> ADP + Pyridoxamine phosphate (R02493, EC 2.7.1.35). Catalysed by pyridoxine kinase: 101259693.
* Pyridoxamine phosphate <=> Pyridoxamine. Pyridoxamine + Orthophosphate <=> Pyridoxamine phosphate + H2O (R02494, EC 3.1.3.74). Catalysed by pyridoxal phosphate phosphatase PHOSPHO2: 101246036, psi14C, psi14B, psi14A.
* D-Gluconic acid <=> 6-Phospho-D-gluconate. ATP + D-Gluconic acid <=> ADP + 6-Phospho-D-gluconate (R01737, EC 2.7.1.12). Catalysed by gluconokinase: 101247372.
* O-Phospho-L-serine <=> L-Cysteine. O-Phospho-L-serine + Hydrogen sulfide <=> L-Cysteine + Orthophosphate (R07274, EC 2.5.1.47). Catalysed by cysteine synthase: 101244415, 101245992, 101246283, 101246567, 101253301, 101254617, 101256331.
* N-Formyl-4-amino-5-aminomethyl-2-methylpyrimidine <=> 4-Amino-5-aminomethyl-2-methylpyrimidine. N-Formyl-4-amino-5-aminomethyl-2-methylpyrimidine + H2O <=> 4-Amino-5-aminomethyl-2-methylpyrimidine + Formate (R11313, EC 3.5.1.-). Catalysed by formylaminopyrimidine deformylase / aminopyrimidine aminohydrolase: 101250765, 104644459.
* 4-Amino-5-aminomethyl-2-methylpyrimidine <=> 4-Amino-5-hydroxymethyl-2-methylpyrimidine. 4-Amino-5-aminomethyl-2-methylpyrimidine + H2O <=> 4-Amino-5-hydroxymethyl-2-methylpyrimidine + Ammonia (R09993, EC 3.5.99.-). Catalysed by formylaminopyrimidine deformylase / aminopyrimidine aminohydrolase: 101250765, 104644459; thiamine phosphate phosphatase / amino-HMP aminohydrolase: 101246176, 101248767, 101259938.
* Androstenedione <=> 5alpha-Androstane-3,17-dione. 5alpha-Androstane-3,17-dione + NADP+ <=> Androstenedione + NADPH + H+ (R10242, EC 1.3.1.22). Catalysed by 3-oxo-5-alpha-steroid 4-dehydrogenase 3 / polyprenol reductase: 101261171.
* Estrone <=> Estradiol-17beta. Estradiol-17beta + NAD+ <=> Estrone + NADH + H+ (R02352, EC 1.1.1.62). Catalysed by 17beta-estradiol 17-dehydrogenase / very-long-chain 3-oxoacyl-CoA reductase: 101253896, 101255347.
* Estriol <=> 16alpha-Hydroxyestrone. Estriol + NAD+ <=> 16alpha-Hydroxyestrone + NADH + H+ (R04681, EC 1.1.1.62). Catalysed by 17beta-estradiol 17-dehydrogenase / very-long-chain 3-oxoacyl-CoA reductase: 101253896, 101255347.
* Estriol <=> 16alpha-Hydroxyestrone. Estriol + NADP+ <=> 16alpha-Hydroxyestrone + NADPH + H+ (R04682, EC 1.1.1.62). Catalysed by 17beta-estradiol 17-dehydrogenase / very-long-chain 3-oxoacyl-CoA reductase: 101253896, 101255347.
* Estrone <=> Estradiol-17beta. Estradiol-17beta + NADP+ <=> Estrone + NADPH + H+ (R02353, EC 1.1.1.62). Catalysed by 17beta-estradiol 17-dehydrogenase / very-long-chain 3-oxoacyl-CoA reductase: 101253896, 101255347.
* Thymidine <=> dTMP. ATP + Thymidine <=> ADP + dTMP (R01567, EC 2.7.1.21). Catalysed by thymidine kinase: 101260595, 543715.
* dTMP <=> dTDP. dTDP + H2O <=> dTMP + Orthophosphate (R02092, EC 3.6.1.5). Catalysed by apyrase: 101268182; apyrase: 101249402, 101250072, 101252471, 101258050, 101262543, 109119465.
* dTDP <=> dTTP. dTTP + H2O <=> dTDP + Orthophosphate (R02095, EC 3.6.1.5). Catalysed by apyrase: 101268182; apyrase: 101249402, 101250072, 101252471, 101258050, 101262543, 109119465.
* dTTP <=> dTMP. dTTP + H2O <=> dTMP + Diphosphate (R11323, EC 3.6.1.9). Catalysed by ectonucleotide pyrophosphatase/phosphodiesterase family member 1/3: 101247040.
* Thymidine <=> dTMP. dTMP + H2O <=> Thymidine + Orthophosphate (R01569, EC 3.1.3.5, 3.1.3.89). Catalysed by 5'/3'-nucleotidase: 101253828, 101261528, 101261826, 101263094, 101267031; 5'-deoxynucleotidase: 101246425, 101257084.
* 8-Amino-7-oxononanoate <=> 7,8-Diaminononanoate. Spermidine + 8-Amino-7-oxononanoate <=> N-(3-Aminopropyl)-4-aminobutanal + 7,8-Diaminononanoate (R13517, EC 2.6.1.127). Catalysed by bifunctional dethiobiotin synthetase / spermidine---8-amino-7-oxononanoate transaminase: 101244782.
* 7,8-Diaminononanoate <=> 8-Amino-7-(carboxyamino)nonanoate. 7,8-Diaminononanoate + CO2 <=> 8-Amino-7-(carboxyamino)nonanoate (R12933, EC 6.3.3.3). Catalysed by bifunctional dethiobiotin synthetase / spermidine---8-amino-7-oxononanoate transaminase: 101244782.
* Biotin <=> Biotinyl-5'-AMP. ATP + Biotin <=> Diphosphate + Biotinyl-5'-AMP (R01074, EC 6.3.4.10, 6.3.4.11, 6.3.4.15, 6.3.4.9). Catalysed by biotin---protein ligase: 101252547.
* Biotinyl-5'-AMP <=> Holo-[carboxylase]. Biotinyl-5'-AMP + Apo-[carboxylase] <=> AMP + Holo-[carboxylase] (R05145, EC 6.3.4.10, 6.3.4.11, 6.3.4.15, 6.3.4.9). Catalysed by biotin---protein ligase: 101252547.
* Allantoate <=> (S)-Ureidoglycine. Allantoate + H2O <=> (S)-Ureidoglycine + Ammonia + CO2 (R02423, EC 3.5.3.9). Catalysed by allantoate deiminase: 101266592.
* (S)-Ureidoglycine <=> (S)-Ureidoglycolate. (S)-Ureidoglycine + H2O <=> (S)-Ureidoglycolate + Ammonia (R05554, EC 3.5.3.26). Catalysed by (S)-ureidoglycine aminohydrolase: 101248901.
* (S)-Ureidoglycolate <=> Ammonia + Glyoxylate. (S)-Ureidoglycolate + H2O <=> Glyoxylate + 2 Ammonia + CO2 (R00469, EC 3.5.1.116). Catalysed by ureidoglycolate amidohydrolase: 101246378.
* Urea <=> HCO3-. Urea + 2 H2O <=> HCO3- + 2 Ammonia (R13420, EC 3.5.1.5). Catalysed by urease: 101264119.
